# Metabolic pathways - Brucella pinnipedialis 6/566 (part 7 of 8)
KEGG pathway bpv01100
Organism: Brucella pinnipedialis 6/566 (Prokaryotes > Bacteria > Alphaproteobacteria > Brucella)
Projected from a reference pathway through KEGG orthologs, so not all of it need apply to this organism.

Further reactions:
- dADP <=> dAMP. ATP + dAMP <=> ADP + dADP (R01547, EC 2.7.4.3). Catalysed by adenylate kinase: DK65_167, DK65_639.
- dAMP <=> Deoxyadenosine. dAMP + H2O <=> Deoxyadenosine + Orthophosphate (R02088, EC 3.1.3.5, 3.1.3.89). Catalysed by 5'/3'-nucleotidase: surE; 5'-nucleotidase: DK65_696.
- L-Methionine <=> Methanethiol. L-Methionine + H2O <=> Methanethiol + Ammonia + 2-Oxobutanoate (R00654, EC 4.4.1.11). Catalysed by methionine-gamma-lyase: DK65_1564.
- Cob(II)yrinate a,c diamide <=> Cob(I)yrinate a,c diamide. 2 Cob(II)yrinate a,c diamide + Reduced FMN <=> 2 Cob(I)yrinate a,c diamide + FMN + 2 H+ (R05218, EC 1.16.8.-). Catalysed by cob(II)yrinic acid a,c-diamide reductase: DK65_88.
- Cob(I)yrinate a,c diamide <=> Adenosyl cobyrinate a,c diamide. Cob(I)yrinate a,c diamide + ATP <=> Adenosyl cobyrinate a,c diamide + Triphosphate (R05220, EC 2.5.1.17). Catalysed by cob(I)alamin adenosyltransferase: DK65_1555; cob(I)alamin adenosyltransferase: cobO.
- 1-(5'-Phosphoribosyl)-5-amino-4-imidazolecarboxamide <=> 5-Amino-4-imidazolecarboxyamide. 1-(5'-Phosphoribosyl)-5-amino-4-imidazolecarboxamide + Diphosphate <=> 5-Amino-4-imidazolecarboxyamide + 5-Phospho-alpha-D-ribose 1-diphosphate (R04378, EC 2.4.2.7). Catalysed by adenine phosphoribosyltransferase: apt.
- Hypoxanthine <=> Adenine. Adenine + H2O <=> Hypoxanthine + Ammonia (R01244, EC 3.5.4.2). Catalysed by adenine deaminase: ade (DK65_2981).
- IMP <=> Hypoxanthine. IMP + Diphosphate <=> Hypoxanthine + 5-Phospho-alpha-D-ribose 1-diphosphate (R01132, EC 2.4.2.8). Catalysed by hypoxanthine phosphoribosyltransferase: hpt.
- Dimethylallyl diphosphate <=> tRNA containing 6-isopentenyladenosine. Dimethylallyl diphosphate + tRNA adenine <=> Diphosphate + tRNA containing 6-isopentenyladenosine (R01122, EC 2.5.1.75). Catalysed by tRNA dimethylallyltransferase: miaA (DK65_2086).
- 3-Methyl-2-oxobutanoic acid <=> [Dihydrolipoyllysine-residue (2-methylpropanoyl)transferase] S-(2-methylpropanoyl)dihydrolipoyllysine. 3-Methyl-2-oxobutanoic acid + Enzyme N6-(lipoyl)lysine <=> [Dihydrolipoyllysine-residue (2-methylpropanoyl)transferase] S-(2-methylpropanoyl)dihydrolipoyllysine + CO2 (R01701, EC 1.2.4.4). Catalysed by 2-oxoisovalerate dehydrogenase E1 component subunit alpha: bkdA1; 2-oxoisovalerate dehydrogenase E1 component subunit beta: bkdA2; 2-oxoisovalerate dehydrogenase E1 component: DK65_2424.
- 2-Oxobutanoate <=> 2-(alpha-Hydroxypropyl)thiamine diphosphate. 2-Oxobutanoate + Thiamin diphosphate <=> 2-(alpha-Hydroxypropyl)thiamine diphosphate + CO2 (R10996, EC 1.2.4.4). Catalysed by 2-oxoisovalerate dehydrogenase E1 component subunit alpha: bkdA1; 2-oxoisovalerate dehydrogenase E1 component subunit beta: bkdA2; 2-oxoisovalerate dehydrogenase E1 component: DK65_2424.
- 2-(alpha-Hydroxypropyl)thiamine diphosphate <=> Enzyme N6-(S-propyldihydrolipoyl)lysine. 2-(alpha-Hydroxypropyl)thiamine diphosphate + Enzyme N6-(lipoyl)lysine <=> Enzyme N6-(S-propyldihydrolipoyl)lysine + Thiamin diphosphate (R10997, EC 1.2.4.4). Catalysed by 2-oxoisovalerate dehydrogenase E1 component subunit alpha: bkdA1; 2-oxoisovalerate dehydrogenase E1 component subunit beta: bkdA2; 2-oxoisovalerate dehydrogenase E1 component: DK65_2424.
- (S)-3-Methyl-2-oxopentanoic acid <=> [Dihydrolipoyllysine-residue (2-methylpropanoyl)transferase] S-(2-methylbutanoyl)dihydrolipoyllysine. (S)-3-Methyl-2-oxopentanoic acid + Enzyme N6-(lipoyl)lysine <=> [Dihydrolipoyllysine-residue (2-methylpropanoyl)transferase] S-(2-methylbutanoyl)dihydrolipoyllysine + CO2 (R04225, EC 1.2.4.4). Catalysed by 2-oxoisovalerate dehydrogenase E1 component subunit alpha: bkdA1; 2-oxoisovalerate dehydrogenase E1 component subunit beta: bkdA2; 2-oxoisovalerate dehydrogenase E1 component: DK65_2424.
- (S)-2-Methylbutanoyl-CoA <=> [Dihydrolipoyllysine-residue (2-methylpropanoyl)transferase] S-(2-methylbutanoyl)dihydrolipoyllysine. (S)-2-Methylbutanoyl-CoA + Enzyme N6-(dihydrolipoyl)lysine <=> CoA + [Dihydrolipoyllysine-residue (2-methylpropanoyl)transferase] S-(2-methylbutanoyl)dihydrolipoyllysine (R03174, EC 2.3.1.168). Catalysed by 2-oxoisovalerate dehydrogenase E2 component (dihydrolipoyl transacylase): bkdB.
- alpha-D-Glucose <=> D-Fructose (R00878, EC 5.3.1.5). Catalysed by xylose isomerase: xylA (DK65_813).
- D-Fructose <=> D-Fructose 6-phosphate. ATP + D-Fructose <=> ADP + D-Fructose 6-phosphate (R00760, EC 2.7.1.4). Catalysed by fructokinase: DK65_1249.
- D-Fructose 1-phosphate <=> Glycerone phosphate. D-Fructose 1-phosphate <=> Glycerone phosphate + D-Glyceraldehyde (R02568, EC 4.1.2.13). Catalysed by fructose-bisphosphate aldolase, class II: fba.
- D-Mannose <=> D-Mannose 6-phosphate. Protein N(pi)-phospho-L-histidine + D-Mannose <=> Protein histidine + D-Mannose 6-phosphate (R02630, EC 2.7.1.191). Catalysed by mannose PTS system EIIA component: DK65_1442.
- alpha-D-Glucose <=> beta-D-Glucose (R01602, EC 5.1.3.3). Catalysed by aldose 1-epimerase: galm.
- beta-D-Glucose <=> beta-D-Glucose 6-phosphate. ATP + beta-D-Glucose <=> ADP + beta-D-Glucose 6-phosphate (R01600, EC 2.7.1.2). Catalysed by glucokinase: glk.
- CTP <=> CMP. CTP + H2O <=> CMP + Diphosphate (R00515, EC 3.6.1.9, 3.6.1.-). Catalysed by nucleoside triphosphate diphosphatase: DK65_310; nucleoside triphosphate pyrophosphatase: maf (DK65_1092), maf (DK65_1467).
- CMP <=> Cytidine. CMP + H2O <=> Cytidine + Orthophosphate (R00511, EC 3.1.3.5). Catalysed by 5'/3'-nucleotidase: surE.
- CDP <=> CMP. ATP + CMP <=> ADP + CDP (R00512, EC 2.7.4.25). Catalysed by CMP/dCMP kinase: cmk (DK65_1333).
- dCTP <=> dUTP. dCTP + H2O <=> dUTP + Ammonia (R02325, EC 3.5.4.13). Catalysed by dCTP deaminase: DK65_1036.
- dUDP <=> dUMP. ATP + dUMP <=> ADP + dUDP (R02098, EC 2.7.4.9). Catalysed by dTMP kinase: tmk.
- D-Lysine <=> 6-Amino-2-oxohexanoate. D-Lysine + 2-Oxo acid <=> 6-Amino-2-oxohexanoate + D-Amino acid (R02851, EC 2.6.1.21). Catalysed by D-alanine transaminase: DK65_2718.
- L-Serine <=> Dehydroalanine. L-Serine <=> Dehydroalanine + H2O (R00590, EC 4.3.1.17). Catalysed by L-serine dehydratase: DK65_203.
- L-Serine <=> 5,10-Methylenetetrahydromethanopterin. L-Serine + 5,6,7,8-Tetrahydromethanopterin <=> 5,10-Methylenetetrahydromethanopterin + Glycine + H2O (R09099, EC 2.1.2.1). Catalysed by glycine hydroxymethyltransferase: DK65_601.
- N-Acetyl-D-glucosamine <=> N-Acetyl-alpha-D-glucosamine 1-phosphate. N-Acetyl-D-glucosamine + ATP <=> N-Acetyl-alpha-D-glucosamine 1-phosphate + ADP (R08968, EC 2.7.1.162, 2.7.1.-). Catalysed by N-acetylmuramate 1-kinase: DK65_1438.
- Chitobiose <=> N-Acetyl-D-glucosamine. Chitobiose + H2O <=> 2 N-Acetyl-D-glucosamine (R00022, EC 3.2.1.52). Catalysed by beta-N-acetylhexosaminidase: DK65_491.
- Uroporphyrinogen I <=> Coproporphyrinogen I. Uroporphyrinogen I <=> Coproporphyrinogen I + 4 CO2 (R04972, EC 4.1.1.37). Catalysed by uroporphyrinogen decarboxylase: hemE.
- Heme O <=> Heme A. Heme O + H2O + 2 Acceptor <=> Heme A + 2 Reduced acceptor (R07412, EC 1.17.99.9). Catalysed by heme a synthase: DK65_579.
- Hydroxyproline <=> L-1-Pyrroline-3-hydroxy-5-carboxylate. Hydroxyproline + NAD+ <=> L-1-Pyrroline-3-hydroxy-5-carboxylate + NADH + H+ (R03291, EC 1.5.1.2). Catalysed by pyrroline-5-carboxylate reductase: proC.
- Hydroxyproline <=> L-1-Pyrroline-3-hydroxy-5-carboxylate. Hydroxyproline + NADP+ <=> L-1-Pyrroline-3-hydroxy-5-carboxylate + NADPH + H+ (R03293, EC 1.5.1.2). Catalysed by pyrroline-5-carboxylate reductase: proC.
- alpha-D-Ribose 1-phosphate <=> D-Ribose 5-phosphate (R01057, EC 5.4.2.2). Catalysed by phosphoglucomutase: pgm.
- UMP <=> UTP. UTP + H2O <=> UMP + Diphosphate (R00662, EC 3.6.1.9, 3.6.1.-). Catalysed by nucleoside triphosphate diphosphatase: DK65_310; nucleoside triphosphate pyrophosphatase: maf.
- UMP <=> Uridine. UMP + H2O <=> Uridine + Orthophosphate (R00963, EC 3.1.3.5). Catalysed by 5'/3'-nucleotidase: surE.
- UMP <=> Uracil. UMP + Diphosphate <=> Uracil + 5-Phospho-alpha-D-ribose 1-diphosphate (R00966, EC 2.4.2.9). Catalysed by uracil phosphoribosyltransferase: upp (DK65_2590).
- Thiamin diphosphate <=> Thiamin triphosphate. Thiamin diphosphate + ADP <=> Thiamin triphosphate + AMP (R11319, EC 2.7.4.3). Catalysed by adenylate kinase: DK65_167, DK65_639.
- Inositol 1-phosphate <=> myo-Inositol. Inositol 1-phosphate + H2O <=> myo-Inositol + Orthophosphate (R01185, EC 3.1.3.25). Catalysed by myo-inositol-1(or 4)-monophosphatase: suhB, DK65_2263, DK65_2919.
- myo-Inositol <=> 2,4,6/3,5-Pentahydroxycyclohexanone. myo-Inositol + NAD+ <=> 2,4,6/3,5-Pentahydroxycyclohexanone + NADH + H+ (R01183, EC 1.1.1.18). Catalysed by myo-inositol 2-dehydrogenase / D-chiro-inositol 1-dehydrogenase: idhA (DK65_2926).
- 2,4,6/3,5-Pentahydroxycyclohexanone <=> 3D-3,5/4-Trihydroxycyclohexane-1,2-dione. 2,4,6/3,5-Pentahydroxycyclohexanone <=> 3D-3,5/4-Trihydroxycyclohexane-1,2-dione + H2O (R02782, EC 4.2.1.44). Catalysed by inosose dehydratase: DK65_2921.
- 3D-3,5/4-Trihydroxycyclohexane-1,2-dione <=> 5-Deoxy-D-glucuronate. 3D-3,5/4-Trihydroxycyclohexane-1,2-dione + H2O <=> 5-Deoxy-D-glucuronate (R08603, EC 3.7.1.22). Catalysed by 3D-(3,5/4)-trihydroxycyclohexane-1,2-dione acylhydrolase (decyclizing): DK65_2922.
- 5-Deoxy-D-glucuronate <=> 2-Deoxy-5-keto-D-gluconic acid (R08503, EC 5.3.1.30). Catalysed by 5-deoxy-glucuronate isomerase: DK65_2920.
- Menaquinone <=> Menaquinol. Menaquinone + H+ + NADH <=> Menaquinol + NAD+ (R02964, EC 1.6.5.2). Catalysed by NAD(P)H dehydrogenase (quinone): wrbA (DK65_329).
- 4-Hydroxybenzoate <=> 3,4-Dihydroxybenzoate. 4-Hydroxybenzoate + Oxygen + NADPH + H+ <=> 3,4-Dihydroxybenzoate + NADP+ + H2O (R01298, EC 1.14.13.2). Catalysed by p-hydroxybenzoate 3-monooxygenase: pobA (DK65_2993).
- 2-Polyprenyl-6-methoxyphenol <=> 2-Polyprenyl-6-methoxy-1,4-benzoquinone. 2-Polyprenyl-6-methoxyphenol + Oxygen <=> 2-Polyprenyl-6-methoxy-1,4-benzoquinone + H2O (R08773, EC 1.14.13.-). Catalysed by 2-octaprenyl-6-methoxyphenol hydroxylase: DK65_1623, DK65_3057.
- 2-Polyprenyl-6-methoxy-1,4-benzoquinone <=> 2-Polyprenyl-3-methyl-6-methoxy-1,4-benzoquinone. 2-Polyprenyl-6-methoxy-1,4-benzoquinone + S-Adenosyl-L-methionine <=> 2-Polyprenyl-3-methyl-6-methoxy-1,4-benzoquinone + S-Adenosyl-L-homocysteine (R08774). Catalysed by demethylmenaquinone methyltransferase / 2-methoxy-6-polyprenyl-1,4-benzoquinol methylase: DK65_2592.
- Links Ubiquinol and Ubiquinone. 2 Ubiquinol + Oxygen + 4 H+ <=> 2 Ubiquinone + 2 H2O + 4 H+ (R11325, EC 7.1.1.7). Catalysed by cytochrome bd ubiquinol oxidase subunit I: DK65_3116; cytochrome bd ubiquinol oxidase subunit II: cydB (DK65_3115).
- Links Ubiquinol and Ubiquinone. 2 Ubiquinol + Oxygen + 8 H+ <=> 2 Ubiquinone + 2 H2O + 8 H+ (R11335, EC 7.1.1.3). Catalysed by cytochrome o ubiquinol oxidase subunit II: cyoA (DK65_1318); cytochrome o ubiquinol oxidase subunit I: cyoB (DK65_1317).
- Carboxynorspermidine <=> Norspermidine. Carboxynorspermidine <=> Norspermidine + CO2 (R09082, EC 4.1.1.96). Catalysed by carboxynorspermidine decarboxylase: nspC (DK65_1011).
- meso-2,6-Diaminoheptanedioate <=> UDP-N-acetylmuramoyl-L-alanyl-gamma-D-glutamyl-meso-2,6-diaminopimelate. ATP + UDP-N-acetylmuramoyl-L-alanyl-D-glutamate + meso-2,6-Diaminoheptanedioate <=> ADP + Orthophosphate + UDP-N-acetylmuramoyl-L-alanyl-gamma-D-glutamyl-meso-2,6-diaminopimelate (R02788, EC 6.3.2.13). Catalysed by UDP-N-acetylmuramoyl-L-alanyl-D-glutamate--2,6-diaminopimelate ligase: murE (DK65_2042).
- UDP-N-acetylmuramoyl-L-alanyl-gamma-D-glutamyl-meso-2,6-diaminopimelate <=> UDP-N-acetylmuramoyl-L-alanyl-D-glutamyl-6-carboxy-L-lysyl-D-alanyl-D-alanine. ATP + UDP-N-acetylmuramoyl-L-alanyl-gamma-D-glutamyl-meso-2,6-diaminopimelate + D-Alanyl-D-alanine <=> ADP + Orthophosphate + UDP-N-acetylmuramoyl-L-alanyl-D-glutamyl-6-carboxy-L-lysyl-D-alanyl-D-alanine (R04617, EC 6.3.2.10). Catalysed by UDP-N-acetylmuramoyl-tripeptide--D-alanyl-D-alanine ligase: murF (DK65_2043).
- UDP-N-acetylmuramoyl-L-alanyl-D-glutamyl-6-carboxy-L-lysyl-D-alanyl-D-alanine <=> Undecaprenyl-diphospho-N-acetylmuramoyl-L-alanyl-D-glutamyl-meso-2,6-diaminopimeloyl-D-alanyl-D-alanine. UDP-N-acetylmuramoyl-L-alanyl-D-glutamyl-6-carboxy-L-lysyl-D-alanyl-D-alanine + di-trans,poly-cis-Undecaprenyl phosphate <=> UMP + Undecaprenyl-diphospho-N-acetylmuramoyl-L-alanyl-D-glutamyl-meso-2,6-diaminopimeloyl-D-alanyl-D-alanine (R05630, EC 2.7.8.13). Catalysed by phospho-N-acetylmuramoyl-pentapeptide-transferase: mraY (DK65_2044).
- Undecaprenyl-diphospho-N-acetylmuramoyl-L-alanyl-D-glutamyl-meso-2,6-diaminopimeloyl-D-alanyl-D-alanine <=> Undecaprenyl-diphospho-N-acetylmuramoyl-(N-acetylglucosamine)-L-alanyl-D-glutamyl-meso-2,6-diaminopimeloyl-D-alanyl-D-alanine. Undecaprenyl-diphospho-N-acetylmuramoyl-L-alanyl-D-glutamyl-meso-2,6-diaminopimeloyl-D-alanyl-D-alanine + UDP-N-acetyl-alpha-D-glucosamine <=> Undecaprenyl-diphospho-N-acetylmuramoyl-(N-acetylglucosamine)-L-alanyl-D-glutamyl-meso-2,6-diaminopimeloyl-D-alanyl-D-alanine + UDP (R05032, EC 2.4.1.227). Catalysed by UDP-N-acetylglucosamine--N-acetylmuramyl-(pentapeptide) pyrophosphoryl-undecaprenol N-acetylglucosamine transferase: murG (DK65_2047).
- UDP-glucose <=> D-Glucose 1-phosphate. UDP-glucose + H2O <=> UMP + D-Glucose 1-phosphate (R00287, EC 3.6.1.9). Catalysed by nucleoside triphosphate diphosphatase: DK65_310.
- D-Glucuronolactone <=> D-Glucarate. D-Glucuronolactone + NAD+ + 2 H2O <=> D-Glucarate + NADH + H+ (R02957, EC 1.2.1.3). Catalysed by aldehyde dehydrogenase (NAD+): DK65_2639, aldA.
- 2,5-Dioxopentanoate <=> 2-Oxoglutarate. 2,5-Dioxopentanoate + NAD+ + H2O <=> 2-Oxoglutarate + NADH + H+ (R11768, EC 1.2.1.-). Catalysed by alpha-ketoglutaric semialdehyde dehydrogenase: DK65_1163.
- O-Succinyl-L-homoserine <=> L-Homocysteine. O-Succinyl-L-homoserine + Hydrogen sulfide <=> L-Homocysteine + Succinate (R01288, EC 2.5.1.-). Catalysed by O-succinylhomoserine sulfhydrylase: metZ (DK65_1037).
- Indole-3-acetaldehyde <=> Indole-3-acetate. Indole-3-acetaldehyde + NAD+ + H2O <=> Indole-3-acetate + NADH + H+ (R02678, EC 1.2.1.3). Catalysed by aldehyde dehydrogenase (NAD+): DK65_2639, aldA.
- (Indol-3-yl)acetamide <=> Indole-3-acetate. (Indol-3-yl)acetamide + H2O <=> Indole-3-acetate + Ammonia (R03096, EC 3.5.1.4). Catalysed by amidase: DK65_2364, DK65_2559.
- 3-Oxoadipyl-CoA <=> 3-Oxoadipate. Succinyl-CoA + 3-Oxoadipate <=> Succinate + 3-Oxoadipyl-CoA (R02990, EC 2.8.3.6). Catalysed by 3-oxoadipate CoA-transferase, alpha subunit: DK65_2996; 3-oxoadipate CoA-transferase, beta subunit: DK65_2997.
- 3-Hydroxyanthranilate <=> Cinnavalininate. 2 3-Hydroxyanthranilate + 4 Oxygen <=> Cinnavalininate + 2 Superoxide + 2 Hydrogen peroxide + 2 H+ (R02670, EC 1.11.1.6). Catalysed by catalase: katA (DK65_2133).
- Nicotinate D-ribonucleotide <=> Nicotinate. Nicotinate D-ribonucleotide + Diphosphate + ADP + Orthophosphate <=> Nicotinate + 5-Phospho-alpha-D-ribose 1-diphosphate + ATP + H2O + H+ (R01724, EC 6.3.4.21). Catalysed by nicotinate phosphoribosyltransferase: pncB (DK65_1252).
- Nicotinate <=> Nicotinamide. Nicotinamide + H2O <=> Nicotinate + Ammonia (R01268, EC 3.5.1.19). Catalysed by nicotinamidase/pyrazinamidase: DK65_2016.
- Nicotinate D-ribonucleotide <=> Deamino-NAD+. Deamino-NAD+ + H2O <=> AMP + Nicotinate D-ribonucleotide (R03004, EC 3.6.1.22, 3.6.1.9). Catalysed by NAD+ diphosphatase: DK65_1322; nucleoside triphosphate diphosphatase: DK65_310.
- Nicotinate D-ribonucleotide <=> Nicotinate D-ribonucleoside. Nicotinate D-ribonucleotide + H2O <=> Nicotinate D-ribonucleoside + Orthophosphate (R03346, EC 3.1.3.5). Catalysed by 5'/3'-nucleotidase: surE.
- NAD+ <=> NADP+. ATP + NAD+ <=> ADP + NADP+ (R00104, EC 2.7.1.23). Catalysed by NAD+ kinase: DK65_435.
- NAD+ <=> NADP+. NADPH + NAD+ + H+ <=> NADP+ + NADH + H+ (R13176, EC 7.1.1.1). Catalysed by proton-translocating NAD(P)+ transhydrogenase subunit alpha: DK65_2679, DK65_2680; proton-translocating NAD(P)+ transhydrogenase subunit beta: pntB (DK65_2681).
- dGDP <=> dGTP. dGTP + Pyruvate <=> dGDP + Phosphoenolpyruvate (R01858, EC 2.7.1.40). Catalysed by pyruvate kinase: pyk.
- dGDP <=> dGMP. ATP + dGMP <=> ADP + dGDP (R02090, EC 2.7.4.8). Catalysed by guanylate kinase: gmk.
- dCDP <=> dCMP. ATP + dCMP <=> ADP + dCDP (R01665, EC 2.7.4.25). Catalysed by CMP/dCMP kinase: cmk.
- Links Enzyme N6-(lipoyl)lysine + 4-Methyl-2-oxopentanoate and [Dihydrolipoyllysine-residue (2-methylpropanoyl)transferase] S-(3-methylbutanoyl)dihydrolipoyllysine. 4-Methyl-2-oxopentanoate + Enzyme N6-(lipoyl)lysine <=> [Dihydrolipoyllysine-residue (2-methylpropanoyl)transferase] S-(3-methylbutanoyl)dihydrolipoyllysine + CO2 (R01702, EC 1.2.4.4). Catalysed by 2-oxoisovalerate dehydrogenase E1 component subunit alpha: bkdA1; 2-oxoisovalerate dehydrogenase E1 component subunit beta: bkdA2; 2-oxoisovalerate dehydrogenase E1 component: DK65_2424.
- L-Alanine <=> D-Alanine (R00401, EC 5.1.1.1). Catalysed by alanine racemase: alr (DK65_2729).
- 2,3-Dihydroxytoluene <=> 2-Hydroxy-6-keto-2,4-heptadienoate. 2,3-Dihydroxytoluene + Oxygen <=> 2-Hydroxy-6-keto-2,4-heptadienoate (R04089, EC 1.13.11.2). Catalysed by catechol 2,3-dioxygenase: DK65_522.
- 4-Guanidinobutanamide <=> 4-Guanidinobutanoate. 4-Guanidinobutanamide + H2O <=> 4-Guanidinobutanoate + Ammonia (R03180, EC 3.5.1.4). Catalysed by amidase: DK65_2364, DK65_2559.
- D-Arginine <=> 5-Guanidino-2-oxopentanoate. D-Arginine + 2-Oxo acid <=> 5-Guanidino-2-oxopentanoate + D-Amino acid (R02924, EC 2.6.1.21). Catalysed by D-alanine transaminase: DK65_2718.
- Indole <=> L-Tryptophan. L-Serine + Indole <=> L-Tryptophan + H2O (R00674, EC 4.2.1.20). Catalysed by tryptophan synthase alpha chain: trpA; tryptophan synthase beta chain: trpB.
- Pyridoxal phosphate <=> Pyridoxamine phosphate. Pyridoxamine phosphate + H2O + Oxygen <=> Pyridoxal phosphate + Ammonia + Hydrogen peroxide (R00277, EC 1.4.3.5). Catalysed by pyridoxamine 5'-phosphate oxidase: pdxH.
- Pyridoxamine phosphate <=> Pyridoxamine. ATP + Pyridoxamine <=> ADP + Pyridoxamine phosphate (R02493, EC 2.7.1.35). Catalysed by pyridoxine kinase: DK65_1688.
- 2-Dehydro-3-deoxy-D-gluconate <=> (4S)-4,6-Dihydroxy-2,5-dioxohexanoate. 2-Dehydro-3-deoxy-D-gluconate + NAD+ <=> (4S)-4,6-Dihydroxy-2,5-dioxohexanoate + NADH + H+ (R01542, EC 1.1.1.127). Catalysed by 2-dehydro-3-deoxy-D-gluconate 5-dehydrogenase: DK65_2674.
- O-Phospho-L-serine <=> L-Cysteine. O-Phospho-L-serine + Hydrogen sulfide <=> L-Cysteine + Orthophosphate (R07274, EC 2.5.1.47). Catalysed by cysteine synthase: cysK, DK65_324.
- Thiamine <=> 5-(2-Hydroxyethyl)-4-methylthiazole + 4-Amino-5-hydroxymethyl-2-methylpyrimidine. Thiamine + H2O <=> 4-Amino-5-hydroxymethyl-2-methylpyrimidine + 5-(2-Hydroxyethyl)-4-methylthiazole + H+ (R02133, EC 3.5.99.2). Catalysed by thiaminase (transcriptional activator TenA): tenA (DK65_1161).
- 4-Amino-5-aminomethyl-2-methylpyrimidine <=> 4-Amino-5-hydroxymethyl-2-methylpyrimidine. 4-Amino-5-aminomethyl-2-methylpyrimidine + H2O <=> 4-Amino-5-hydroxymethyl-2-methylpyrimidine + Ammonia (R09993, EC 3.5.99.2). Catalysed by thiaminase (transcriptional activator TenA): tenA.
- dTTP <=> dTMP. dTTP + H2O <=> dTMP + Diphosphate (R11323, EC 3.6.1.9, 3.6.1.-). Catalysed by nucleoside triphosphate diphosphatase: DK65_310; nucleoside triphosphate pyrophosphatase: maf.
- Thymidine <=> dTMP. dTMP + H2O <=> Thymidine + Orthophosphate (R01569, EC 3.1.3.5, 3.1.3.89). Catalysed by 5'/3'-nucleotidase: surE; 5'-nucleotidase: DK65_696.
- 7,8-Diaminononanoate <=> 8-Amino-7-(carboxyamino)nonanoate. 7,8-Diaminononanoate + CO2 <=> 8-Amino-7-(carboxyamino)nonanoate (R12933, EC 6.3.3.3). Catalysed by dethiobiotin synthetase: bioD.
- 3-Hydroxypimeloyl-CoA <=> 3-Oxopimeloyl-CoA. 3-Hydroxypimeloyl-CoA + NAD+ <=> 3-Oxopimeloyl-CoA + NADH + H+ (R05305, EC 1.1.1.35). Catalysed by 3-hydroxyacyl-CoA dehydrogenase / enoyl-CoA hydratase / 3-hydroxybutyryl-CoA epimerase: DK65_2849.
- Biotin <=> Biotinyl-5'-AMP. ATP + Biotin <=> Diphosphate + Biotinyl-5'-AMP (R01074, EC 6.3.4.15). Catalysed by BirA family transcriptional regulator, biotin operon repressor / biotin---[acetyl-CoA-carboxylase] ligase: DK65_549.
- Biotinyl-5'-AMP <=> Holo-[carboxylase]. Biotinyl-5'-AMP + Apo-[carboxylase] <=> AMP + Holo-[carboxylase] (R05145, EC 6.3.4.15). Catalysed by BirA family transcriptional regulator, biotin operon repressor / biotin---[acetyl-CoA-carboxylase] ligase: DK65_549.
- (S)-Ureidoglycine <=> (S)-Ureidoglycolate. (S)-Ureidoglycine + H2O <=> (S)-Ureidoglycolate + Ammonia (R05554, EC 3.5.3.26). Catalysed by (S)-ureidoglycine aminohydrolase: DK65_1001.
- (S)-Ureidoglycolate <=> Urea. (S)-Ureidoglycolate <=> Glyoxylate + Urea (R00776, EC 4.3.2.3). Catalysed by ureidoglycolate lyase: DK65_854.
- Urea <=> HCO3-. Urea + 2 H2O <=> HCO3- + 2 Ammonia (R13420, EC 3.5.1.5). Catalysed by urease subunit alpha: ureC (DK65_1071), ureC (DK65_29); urease subunit beta: ureB1 (DK65_1072), ureB (DK65_30); urease subunit gamma: ureA1 (DK65_1074), ureA (DK65_31).
- HCO3- <=> CO2. HCO3- + H+ <=> CO2 + H2O (R10092, EC 4.2.1.1). Catalysed by carbonic anhydrase: DK65_1689, DK65_2853; carbonic anhydrase: DK65_121.
- 4a-Hydroxytetrahydrobiopterin <=> Dihydrobiopterin. 4a-Hydroxytetrahydrobiopterin <=> Dihydrobiopterin + H2O (R04734, EC 4.2.1.96). Catalysed by 4a-hydroxytetrahydrobiopterin dehydratase: DK65_1280.
- Tetrahydrobiopterin <=> 7,8-Dihydrobiopterin. Tetrahydrobiopterin + NADP+ <=> 7,8-Dihydrobiopterin + NADPH + H+ (R11765, EC 1.5.1.3). Catalysed by dihydrofolate reductase: DK65_2079.
- L-Ornithine <=> L-Proline. L-Ornithine <=> L-Proline + Ammonia (R00671, EC 4.3.1.12). Catalysed by ornithine cyclodeaminase: DK65_2752.
- Reduced FMN <=> Dimethylbenzimidazole. Reduced FMN + Oxygen <=> Dimethylbenzimidazole + D-Erythrose 4-phosphate + H2O (R09083, EC 1.13.11.79). Catalysed by 5,6-dimethylbenzimidazole synthase: bluB (DK65_2602).
- Reduced FMN <=> Prenylated FMNH2. Dimethylallyl phosphate + Reduced FMN <=> Prenylated FMNH2 + Orthophosphate (R11225, EC 2.5.1.129). Catalysed by flavin prenyltransferase: DK65_2184.
- S-(Hydroxymethyl)glutathione <=> S-Formylglutathione. S-(Hydroxymethyl)glutathione + NAD+ <=> S-Formylglutathione + NADH + H+ (R06983, EC 1.1.1.284). Catalysed by S-(hydroxymethyl)glutathione dehydrogenase / alcohol dehydrogenase: DK65_1236.
- S-Formylglutathione <=> Formate. S-Formylglutathione + H2O <=> Formate + Glutathione (R00527, EC 3.1.2.12). Catalysed by S-formylglutathione hydrolase: fghA (DK65_1239).
- Molybdoenzyme molybdenum cofactor <=> Guanylyl molybdenum cofactor. Molybdoenzyme molybdenum cofactor + GTP <=> Guanylyl molybdenum cofactor + Diphosphate (R11581, EC 2.7.7.77). Catalysed by molybdenum cofactor guanylyltransferase: DK65_419.
- 5-Oxoproline <=> L-Glutamate. ATP + 5-Oxoproline + 2 H2O <=> ADP + Orthophosphate + L-Glutamate (R00251, EC 3.5.2.9). Catalysed by 5-oxoprolinase (ATP-hydrolysing): DK65_2955.
- Propanoate <=> Propanoyl-CoA. ATP + Propanoate + CoA <=> AMP + Diphosphate + Propanoyl-CoA (R00925, EC 6.2.1.1, 6.2.1.17). Catalysed by acetyl-CoA synthetase: acs, DK65_3169; propionyl-CoA synthetase: DK65_1773.
- Propanoate <=> Propanoyl-CoA. Acetyl-CoA + Propanoate <=> Acetate + Propanoyl-CoA (R00928, EC 2.8.3.1). Catalysed by propionate CoA-transferase: DK65_1489.
- Propanoate <=> Propanoyl phosphate. ATP + Propanoate <=> ADP + Propanoyl phosphate (R01353, EC 2.7.2.1). Catalysed by acetate kinase: ackA.
- myo-Inositol 4-phosphate <=> myo-Inositol. myo-Inositol 4-phosphate + H2O <=> myo-Inositol + Orthophosphate (R01186, EC 3.1.3.25). Catalysed by myo-inositol-1(or 4)-monophosphatase: suhB, DK65_2263, DK65_2919.
- Glycerone <=> Glycerone phosphate. Phosphoenolpyruvate + Glycerone <=> Pyruvate + Glycerone phosphate (R01012, EC 2.7.1.121). Catalysed by phosphoenolpyruvate---glycerone phosphotransferase subunit DhaK: DK65_1870, DK65_1872; phosphoenolpyruvate---glycerone phosphotransferase subunit DhaL: dhaL (DK65_1871), dhaL (DK65_1873).
- 4-Aminobutyraldehyde <=> 4-Aminobutanoate. 4-Aminobutyraldehyde + NADP+ + H2O <=> 4-Aminobutanoate + NADPH + H+ (R01986, EC 1.2.1.3). Catalysed by aldehyde dehydrogenase (NAD+): DK65_2639, aldA.
- 4-Aminobutyraldehyde <=> 4-Aminobutanoate. 4-Aminobutyraldehyde + NAD+ + H2O <=> 4-Aminobutanoate + NADH + H+ (R02549, EC 1.2.1.3). Catalysed by aldehyde dehydrogenase (NAD+): DK65_2639, aldA.
- Carboxyspermidine <=> Spermidine. Carboxyspermidine <=> Spermidine + CO2 (R09081, EC 4.1.1.96). Catalysed by carboxynorspermidine decarboxylase: nspC.
- 3,4-Dihydroxymandelaldehyde <=> 3,4-Dihydroxyphenylethyleneglycol. 3,4-Dihydroxyphenylethyleneglycol + NAD+ <=> 3,4-Dihydroxymandelaldehyde + NADH + H+ (R04880, EC 1.1.1.1). Catalysed by alcohol dehydrogenase: DK65_2905, DK65_518; S-(hydroxymethyl)glutathione dehydrogenase / alcohol dehydrogenase: DK65_1236; alcohol dehydrogenase, propanol-preferring: DK65_1167, DK65_315.
- Creatinine <=> Creatine. Creatinine + H2O <=> Creatine (R01884, EC 3.5.2.10). Catalysed by creatinine amidohydrolase: DK65_2668.
- L-Glutamate 5-semialdehyde <=> L-Glutamate. L-Glutamate 5-semialdehyde + NAD+ + H2O <=> L-Glutamate + NADH + H+ (R00245, EC 1.2.1.88). Catalysed by RHH-type transcriptional regulator, proline utilization regulon repressor / proline dehydrogenase / delta 1-pyrroline-5-carboxylate dehydrogenase: DK65_2915.
- 3'-Phosphoadenylyl sulfate <=> Adenylyl sulfate. 3'-Phosphoadenylyl sulfate + H2O <=> Adenylyl sulfate + Orthophosphate (R00508, EC 3.1.3.7). Catalysed by 3'(2'), 5'-bisphosphate nucleotidase: cysQ (DK65_1175).
- sn-Glycerol 3-phosphate <=> Glycerone phosphate. sn-Glycerol 3-phosphate + NAD+ <=> Glycerone phosphate + NADH + H+ (R00842, EC 1.1.1.94). Catalysed by glycerol-3-phosphate dehydrogenase (NAD(P)+): DK65_1632.
- sn-Glycerol 3-phosphate <=> Glycerone phosphate. sn-Glycerol 3-phosphate + NADP+ <=> Glycerone phosphate + NADPH + H+ (R00844, EC 1.1.1.94). Catalysed by glycerol-3-phosphate dehydrogenase (NAD(P)+): DK65_1632.
- sn-Glycerol 3-phosphate <=> Glycerol. ATP + Glycerol <=> ADP + sn-Glycerol 3-phosphate (R00847, EC 2.7.1.30). Catalysed by glycerol kinase: glpK (DK65_3176).
- sn-Glycerol 3-phosphate <=> Glycerone phosphate. sn-Glycerol 3-phosphate + FAD <=> Glycerone phosphate + FADH2 (R00848, EC 1.1.5.3). Catalysed by glycerol-3-phosphate dehydrogenase: DK65_1170.
- sn-Glycerol 3-phosphate <=> 1-Acyl-sn-glycerol 3-phosphate. Acyl phosphate + sn-Glycerol 3-phosphate <=> 1-Acyl-sn-glycerol 3-phosphate + Orthophosphate (R12241, EC 2.3.1.275). Catalysed by acyl phosphate:glycerol-3-phosphate acyltransferase: plsY (DK65_3029).
- 1,2-Diacyl-sn-glycerol <=> Phosphatidate. ATP + 1,2-Diacyl-sn-glycerol <=> ADP + Phosphatidate (R02240, EC 2.7.1.107). Catalysed by diacylglycerol kinase (ATP): DK65_363.
- N-Acetyl-D-glucosamine 6-phosphate <=> D-Glucosamine 6-phosphate. N-Acetyl-D-glucosamine 6-phosphate + H2O <=> D-Glucosamine 6-phosphate + Acetate (R02059, EC 3.5.1.25). Catalysed by N-acetylglucosamine-6-phosphate deacetylase: nagA (DK65_2740).
- N-Acetyl-D-glucosamine 6-phosphate <=> N-Acetyl-D-mannosamine 6-phosphate (R02087, EC 5.1.3.9). Catalysed by N-acetylmannosamine-6-phosphate 2-epimerase / N-acetylmannosamine kinase: DK65_2093.
- Taurocholate <=> Cholic acid. Taurocholate + H2O <=> Cholic acid + Taurine (R02797, EC 3.5.1.24). Catalysed by choloylglycine hydrolase: DK65_2014.
- Glycocholate <=> Cholic acid. Glycocholate + H2O <=> Cholic acid + Glycine (R05835, EC 3.5.1.24). Catalysed by choloylglycine hydrolase: DK65_2014.
